E3R09 (sirno/niche_expansion_data): Exchange and demand reactions
Organism: an organism or community that the file does not name
152 reactions.

Boundary reactions, extracellular space, both ways: D-Glucose; H2O; 1,4-alpha-D-glucan; H+; 2-Phosphoglycolate; L-Leucine; 3-Methylbutanoic acid; 4-Hydroxy-benzyl alcohol; L-Alanine; Chloride; L Arabinitol; Acetaldehyde; Acetate; Choline; Phosphate; R Acetoin; Adenosine; Ammonium; L-Malate; L-Asparagine; D-Alanine; L-Glutamine; Glycine; L-Threonine; L-Arginine; Cys-Gly; Maltose; Maltotriose; Starch n=1200 repeat units (300 repeat units amylose, 900 repeat units amylopectin, corresponds to potatoe starch); Amylose (n=300 repeat units, alpha-1,4-glc); N-Acetyl-D-glucosamine(anhydrous)N-Acetylmuramic acid; D Arabinose; Fe3+; L-Lysine; Ornithine; L-Aspartate; Arsenite; Arsenate; Potassium; L-Proline; Methanol; Butanol; Butyrate (n-C4:0); Benzoate; Calcium; Choline sulfate; Citrate; Magnesium; Mn2+; Co2+; Zinc; Succinate; Formate; Cold adapted KDO(2)-lipid (A); Oxalate; CO2; Core oligosaccharide lipid A; Carbon monoxide; Cu2+; O2; L-Glutamate; Cytidine; Diacetyl; Deoxyadenosine; Decanoate (n-C10:0); Deoxycytidine; Deoxyribose; D-Serine; Deoxyuridine; (enterobacterial common antigen)x4 core oligosaccharide lipid A; D-Galacturonate; Ethanol; H2; Fe2+; Fe(III)dicitrate; Enterochelin; Fe-enterobactin; Ferrioxamine-B-fe; Ferrioxamine-B; L-Fucose; D-Glucose 1-phosphate; Sn-Glycero-3-phosphoethanolamine; Alpha-D-Galactose 1-phosphate; D-Galactose; Galactitol; Reduced glutathione; D-Gluconate; D-Glucuronate; Beta-1,3/1,4-glucan (Barley, n=6, Glc beta1->3,4 Glc); Beta-1,3/1,4-glucan (Barley, n=4, Glc beta1->3,4 Glc); Glycerol 3-phosphate; D-Glyceraldehyde; Glycine betaine; Glycolate; Glycogen (n=1500 repeat units) (glc alpha 1,4/6 glc); Glycerol; Oxidized glutathione; Hydrogen peroxide; Guanine; Hydrogen sulfide; Protoheme; Hexanesulfonate; L-Histidine; 4-Hydroxyphenylacetate; Hypoxanthine; Hexanoate (n-C6:0); Taurine; Isobutyrate; L-Isoleucine; KDO(2)-lipid IV(A); Lactose; L-alanine-L-glutamate; KDO(2)-lipid (A); L-Lactate; Laminaribiose; Laminarin (n=30 repeat units, beta -1,3 glc); Melibiose; L-Methionine; L Methionine S oxide; Molybdate; Undecaprenyl diphosphate; NMN; Nitrite; N Ribosylnicotinamide C11H15N2O5; Nitrate; Uridine; Octanoate (n-C8:0); Propionate (n-C3:0); L-Prolinylglycine; Putrescine; Pyridoxine; Pyruvate; Sulfate; L-Valine; Spermidine; Urea; D-Ribose; Salmochelin-S4-Fe-III; Salmochelin-S4; Sulfite; Sulfur; D-tartrate; Thiamin; Thymidine; Toluene; Thiosulfate; Undecaprenyl phosphate; D-Xylose.

Boundary reactions, cytosol, leaves the system: 5'-deoxyribose; Lipoate (protein bound); Molybdate; Siroheme.